HOT1A3_2OrMore_nogap_model_SEED_model (wosnat/HOT1A3-model): Ether lipid metabolism
Organism: an organism or community that the file does not name
3 reactions and 3 genes.
The model file names no subsystems; reactions are grouped by the subsystem or pathway that their identifiers have in BiGG, VMH, KEGG or MetaCyc, so a group may be only a fragment of its pathway.

1. rxn07262, EC 3.1.4.4
   H2O + H+ + Plasmenylethanolamine <-> Aminoethanol + 2-Acyl-1-(1-alkenyl)-sn-glycero-3-phosphate  (cytosol_0)
   Genes: ACZ81_RS16140

2. Plasmenylethanolamine 2-acylhydrolase, EC 3.1.1.4
   H2O + Plasmenylethanolamine <-> Carboxylic acid + H+ + 1-Alkenylglycerophosphoethanolamine  (cytosol_0)
   Genes: ACZ81_RS12525 or ACZ81_RS13410

3. Plasmanylcholine 2-acylhydrolase, EC 3.1.1.4
   H2O + 1-Radyl-2-acyl-sn-glycero-3-phosphocholine <-> Carboxylic acid + H+ + 1-Alkyl-sn-glycero-3-phosphocholine  (cytosol_0)
   Genes: ACZ81_RS13410 or ACZ81_RS12525

Genes: ACZ81_RS16140, ACZ81_RS12525, ACZ81_RS13410